One subsystem of AGORA2 Escherichia coli P0305260 15, a genome-scale metabolic model of Escherichia coli P0305260 15, version 2.01: 7 reactions and 9 genes.

- Acetyl-CoA + L-glutamate -> N-acetyl-L-glutamate(2-) + CoA + H+ in the cytosol. N-acetylglutamate synthase (EC 2.3.1.1), encoded by 1116088.3.2950_1.peg.
- N(2)-acetyl-L-ornithine + H2O <-> Acetate + Ornithine in the cytosol. Acetylornithine deacetylase, reversible (EC 3.5.1.14, 3.5.1.16), encoded by 1116088.3.1440.peg or 1116088.3.1836_10.peg or 1116088.3.2773.peg or 1116088.3.3573_8.peg.
- Carbamoyl phosphate + Ornithine <-> L-citrulline + H+ + phosphate in the cytosol. ornithine carbamoyltransferase (EC 2.1.3.3), encoded by 1116088.3.4523_21.peg.
- H+ + Ornithine -> CO2 + Putrescine in the cytosol. Ornithine Decarboxylase (EC 4.1.1.17), encoded by ECP030526015_RS16040.
- S-Adenosylmethioninamine + Putrescine -> 5-Methylthioadenosine + H+ + Spermidine in the cytosol. Spermidine Synthase (EC 2.5.1.16), encoded by ECP030526015_RS00555.
- 2-acetamido-5-oxopentanoate + NADP+ + phosphate <-> N-acetyl-L-gamma-glutamyl phosphate(3-) + H+ + NADPH in the cytosol. N-acetyl-g-glutamyl-phosphate reductase (EC 1.2.1.38), encoded by 1116088.3.4228.peg.
- L-Glutamate 5-semialdehyde -> 1-Pyrroline-5-carboxylate + H2O + H+ in the cytosol. L-Glutamate 5-Semialdehyde Dehydratase (Spontaneous), no gene assigned.

Genes: 1116088.3.2950_1.peg, 1116088.3.1440.peg, 1116088.3.1836_10.peg, 1116088.3.2773.peg, 1116088.3.3573_8.peg, 1116088.3.4228.peg, 1116088.3.4523_21.peg, ECP030526015_RS16040, ECP030526015_RS00555

Subsystem: Urea cycle